One subsystem of AGORA2 Helicobacter pylori Hp H 23, a genome-scale metabolic model of Helicobacter pylori Hp H 23, version 2.01: 6 reactions and 7 genes.
Reactions are grouped by the subsystem they have in other AGORA2 strains.

- L-arabinose <-> L-Ribulose in the cytoplasm. L-arabinose isomerase (EC 5.3.1.4), encoded by AYS70_RS01090.
- 2-Dehydro-3-deoxy-D-gluconate + ATP -> 2-Dehydro-3-deoxy-D-gluconate 6-phosphate + ADP + proton in the cytoplasm. 2-dehydro-3-deoxygluconokinase (EC 2.7.1.178, 2.7.1.45), encoded by AYS70_RS03800.
- D-ribose <-> D-ribulose in the cytoplasm. D ribose aldose ketose isomerase, encoded by AYS70_RS07150.
- gamma-D-Galactonolactone + Water <-> D-Galactonate + proton in the cytoplasm. D-Galactono-1,4-lactone hydroxyacylhydrolase, encoded by WP_000174019.1.
- L-Ribulose 5-phosphate <-> L-Xylulose 5-phosphate in the cytoplasm. L-ribulose-5-phosphate 3-epimerase, encoded by 992068.3.121_38.peg.
- aldehydo-D-xylose <-> D-xylulose in the cytoplasm. xylose isomerase (EC 5.3.1.5), encoded by AYS70_RS06385 or WP_000957621.1.

Subsystem: Pentose and glucuronate interconversions